KBase model GCF_000020165.1: Starch and sucrose metabolism
Organism: Clostridium botulinum B str. Eklund 17B (NRP)
10 reactions and 9 genes.
The model file names no subsystems; reactions are grouped by the subsystem or pathway that their identifiers have in BiGG, VMH, KEGG or MetaCyc, so a group may be only a fragment of its pathway.

1. ATP:alpha-D-glucose-1-phosphate adenylyltransferase, EC 2.7.7.27
   ATP + Glucose-1-phosphate ⇌ PPi + ADPglucose  (cytosol)
   Genes: CLL_RS33965 and CLL_RS33970

2. cellobiose glucohydrolase, EC 3.2.1.21
   H2O + CELB → 2 beta-D-Glucose  (cytosol)
   Genes: CLL_RS24940

3. alpha,alpha-Trehalose-6-phosphate phosphoglucohydrolase, EC 3.2.1.122, 3.2.1.93
   H2O + Trehalose 6-phosphate ⇌ D-Glucose + D-glucose-6-phosphate  (cytosol)
   Genes: CLL_RS27495 and CLL_RS26380

4. Amylomaltase (maltotetraose), EC 2.4.1.25, 2.4.1.8, 3.2.1.20
   Maltose + Maltotetraose ⇌ D-Glucose + Maltopentaose  (cytosol)
   Genes: CLL_RS22315

5. Amylomaltase (maltopentaose), EC 2.4.1.25, 2.4.1.8, 3.2.1.20
   Maltose + Maltopentaose ⇌ D-Glucose + Maltohexaose  (cytosol)
   Genes: CLL_RS22315

6. Amylomaltase (maltotriose), EC 2.4.1.25, 2.4.1.8, 3.2.1.20
   Maltose + Amylotriose ⇌ D-Glucose + Maltotetraose  (cytosol)
   Genes: CLL_RS22315

7. Maltodextrin glucosidase (maltotriose), EC 2.4.1.8, 3.2.1.20
   H2O + Amylotriose ⇌ D-Glucose + Maltose  (cytosol)
   Genes: CLL_RS18235

8. maltose glucohydrolase, EC 3.2.1.20
   H2O + Maltose → 2 D-Glucose  (cytosol)
   Genes: CLL_RS18235 or CLL_RS19200

9. CTP:alpha-D-glucose-1-phosphate cytidylyltransferase, EC 2.7.7.33
   CTP + Glucose-1-phosphate ⇌ PPi + CDP-glucose  (cytosol)
   Genes: CLL_RS28830

10. cellobiose glucohydrolase, EC 3.2.1.21, 3.2.1.74
   H2O + CELB → 2 D-Glucose  (cytosol)
   Genes: CLL_RS24940

Genes: CLL_RS18235, CLL_RS19200, CLL_RS22315, CLL_RS33965, CLL_RS33970, CLL_RS24940, CLL_RS27495, CLL_RS26380, CLL_RS28830